Triacylglycerol Degradation TG(18:0/18:1(9Z)/18:1(11Z)) (SMP0012639, PW013502)

Organism: Arabidopsis thaliana
Category: Metabolite Pathway / Metabolic

Summary:
In higher plants, the primary seed storage reserve is triacylglycerol rather than carbohydrates. Thus, triacylglycerol degradation is an important pathway from which plants obtain energy for growth. First, triacylglycerol lipase, an enzyme localized to the oil body (storage vacuole) membrane, catalyzes the conversion of a triglyceride into a 1,2-diglyceride. Second, the predicted enzyme diglyceride lipase (coloured orange in the image) is theorized to catalyze the conversion of a 1,2-diglyceride iinto a 2-acylglycerol. Third, a 2-acylglycerol is spontaneously converted into a 1-monoglyceride. Fourth, acylhydrolase catalyzes the conversion of a 1-monoglyceride into glycerol. Fifth, glycerol kinase catalyzes the conversion of glycerol into glycerol 3-phosphate. Sixth, glycerol-3-phosphate dehydrogenase (coloured dark green in the image), localized to the mitochondrial inner membrane, catalyzes the conversion of glycerol 3-phosphate into glycerone phosphate.

Reactions:
1. Water + TG(18:0/18:1(9Z)/18:1(11Z)) => DG(18:0/18:1(9Z)/0:0) + Hydrogen Ion + cis-Vaccenic acid; catalysed by triacylglycerol lipase (SDP1); EC 3.1.1.3
2. DG(18:0/18:1(9Z)/0:0) + Water => Stearic acid + MG(0:0/18:1(9Z)/0:0) + Hydrogen Ion; catalysed by diglyceride lipase (?); EC 3.1.1.34/3.1.1.79
3. MG(0:0/18:1(9Z)/0:0) => MG(18:1(9Z)/0:0/0:0); spontaneous
4. Water + MG(18:1(9Z)/0:0/0:0) => Glycerol + Oleic acid + Hydrogen Ion; catalysed by acylhydrolase (DSEL); EC 3.1.1.23
5. Glycerol + Adenosine triphosphate <=> Adenosine diphosphate + Hydrogen Ion + Glycerol 3-phosphate; catalysed by glycerol kinase (NHO1); EC 2.7.1.30
6. Transport: Glycerol 3-phosphate [Cytosol] => Glycerol 3-phosphate [Mitochondrial Inner Membrane]; transporter: glycerol 3-phosphate transporter (?)
7. Glycerol 3-phosphate + an electron-transfer quinone => Glycerone phosphate + electron-transfer quinol; catalysed by glycerol-3-phosphate dehydrogenase (SDP6); EC 1.1.5.3

Linked pathways:
diacylglycerol and triacylglycerol biosynthesis via TG(18:0/18:1(9Z)/18:1(11Z))

Proteins:
glycerol kinase (NHO1, Q9M8L4); acylhydrolase (DSEL, O49523); glycerol 3-phosphate transporter (?, Z0Z000); glycerol-3-phosphate dehydrogenase (SDP6, Q9SS48); diglyceride lipase (?, Z0Z000); triacylglycerol lipase (SDP1, Q9LZA6)

Metabolites:
Adenosine diphosphate; Adenosine triphosphate; DG(18:0/18:1(9Z)/0:0); Glycerol; Glycerol 3-phosphate; Glycerone phosphate; Hydrogen Ion; MG(0:0/18:1(9Z)/0:0); MG(18:1(9Z)/0:0/0:0); Oleic acid; Stearic acid; TG(18:0/18:1(9Z)/18:1(11Z)); Water; an electron-transfer quinone; cis-Vaccenic acid; electron-transfer quinol

References:
PMID 22303259, PMID 21477884, PMID 14756771, PMID 12586344, PMID 11130712, PMID 27862469, PMID 11130713